# Microbial metabolism in diverse environments - Bacillus mojavensis (part 2 of 2)
KEGG pathway bmoj01120
Organism: Bacillus mojavensis (Prokaryotes > Bacteria > Bacilli > Bacillus)
Genes are placed on KEGG's reference pathway by orthology. The organism may not use every step.

Further reactions:
  2-Oxoglutarate <=> Succinyl-CoA. 2-Oxoglutarate + CoA + NAD+ <=> Succinyl-CoA + CO2 + NADH + H+ (R08549, EC 1.2.1.105). Catalysed by 2-oxoglutarate dehydrogenase E1 component: odhA (HC660_20000); dihydrolipoyl dehydrogenase: acoL, pdhD, lpdV; 2-oxoglutarate dehydrogenase E2 component (dihydrolipoamide succinyltransferase): odhB (HC660_19990).
  4-Aminobutanoate <=> Succinate semialdehyde. 4-Aminobutanoate + 2-Oxoglutarate <=> Succinate semialdehyde + L-Glutamate (R01648, EC 2.6.1.19). Catalysed by 4-aminobutyrate aminotransferase / (S)-3-amino-2-methylpropionate transaminase / 5-aminovalerate transaminase: gabT.
  L-Glutamyl-tRNA(Glu) <=> (S)-4-Amino-5-oxopentanoate. L-Glutamyl-tRNA(Glu) + NADPH + H+ <=> (S)-4-Amino-5-oxopentanoate + tRNA(Glu) + NADP+ (R04109, EC 1.2.1.70). Catalysed by glutamyl-tRNA reductase: hemA (HC660_26190).
  (S)-4-Amino-5-oxopentanoate <=> 5-Aminolevulinate. 5-Aminolevulinate <=> (S)-4-Amino-5-oxopentanoate (R02272, EC 5.4.3.8). Catalysed by glutamate-1-semialdehyde 2,1-aminomutase: gsaB (HC660_09040), hemL (HC660_26140).
  5-Aminolevulinate <=> Porphobilinogen. 2 5-Aminolevulinate <=> Porphobilinogen + 2 H2O (R00036, EC 4.2.1.24). Catalysed by porphobilinogen synthase: hemB (HC660_26150).
  Porphobilinogen <=> Hydroxymethylbilane. 4 Porphobilinogen + H2O <=> Hydroxymethylbilane + 4 Ammonia (R00084, EC 2.5.1.61). Catalysed by hydroxymethylbilane synthase: hemC (HC660_26170).
  Hydroxymethylbilane <=> Uroporphyrinogen III. Hydroxymethylbilane <=> Uroporphyrinogen III + H2O (R03165, EC 4.2.1.75). Catalysed by uroporphyrinogen-III synthase: yjjA (HC660_12850), hemD (HC660_26160); uroporphyrinogen III methyltransferase / synthase: nasF (HC660_03650).
  Uroporphyrinogen III <=> Precorrin 2. 2 S-Adenosyl-L-methionine + Uroporphyrinogen III <=> 2 S-Adenosyl-L-homocysteine + Precorrin 2 (R03194, EC 2.1.1.107). Catalysed by uroporphyrin-III C-methyltransferase: sumT (HC660_16260); uroporphyrinogen III methyltransferase / synthase: nasF.
  3-Phospho-D-glycerate <=> 3-Phosphonooxypyruvate. 3-Phospho-D-glycerate + NAD+ <=> 3-Phosphonooxypyruvate + NADH + H+ (R01513, EC 1.1.1.95). Catalysed by D-3-phosphoglycerate dehydrogenase / 2-oxoglutarate reductase: yoaD (HC660_19190), serA (HC660_21870).
  Glycerone phosphate <=> Methylglyoxal. Glycerone phosphate <=> Methylglyoxal + Orthophosphate (R01016, EC 4.2.3.3). Catalysed by methylglyoxal synthase: mgsA (HC660_21280).
  D-Ribose 5-phosphate <=> 5-Phospho-alpha-D-ribose 1-diphosphate. ATP + D-Ribose 5-phosphate <=> AMP + 5-Phospho-alpha-D-ribose 1-diphosphate (R01049, EC 2.7.6.1). Catalysed by ribose-phosphate pyrophosphokinase: prs (HC660_00620).
  D-Lysine <=> 6-Amino-2-oxohexanoate. D-Lysine + 2-Oxo acid <=> 6-Amino-2-oxohexanoate + D-Amino acid (R02851, EC 2.6.1.21). Catalysed by D-alanine transaminase: dat (HC660_10260).
  L-Serine <=> O-Acetyl-L-serine. L-Serine + Acetyl-CoA <=> O-Acetyl-L-serine + CoA (R00586, EC 2.3.1.30). Catalysed by serine O-acetyltransferase: cysE (HC660_01200).
  Hydrogen sulfide + O-Acetyl-L-serine <=> Acetate + L-Cysteine. O-Acetyl-L-serine + Hydrogen sulfide <=> L-Cysteine + Acetate (R00897, EC 2.5.1.47). Catalysed by cysteine synthase: cysK (HC660_00860), ytkP (HC660_28630).
  L-Serine <=> 5,10-Methylenetetrahydromethanopterin. L-Serine + 5,6,7,8-Tetrahydromethanopterin <=> 5,10-Methylenetetrahydromethanopterin + Glycine + H2O (R09099, EC 2.1.2.1). Catalysed by glycine hydroxymethyltransferase: glyA.
  2-Phospho-D-glycerate <=> 3-Phospho-D-glycerate (R01518, EC 5.4.2.12). Catalysed by 2,3-bisphosphoglycerate-independent phosphoglycerate mutase: pgm (HC660_32800).
  alpha-D-Glucose 6-phosphate <=> beta-D-Fructose 6-phosphate (R02740, EC 5.3.1.9). Catalysed by glucose-6-phosphate isomerase: pgi.
  4-Hydroxybenzoate <=> Phenol. 4-Hydroxybenzoate <=> Phenol + CO2 (R01238, EC 4.1.1.61). Catalysed by vanillate/4-hydroxybenzoate decarboxylase subunit C: bsdC (HC660_04050); flavin prenyltransferase: ubiX (HC660_04040); vanillate/4-hydroxybenzoate decarboxylase subunit D: bsdD (HC660_04060).
  Formate <=> CO2. Formate + NAD+ <=> H+ + CO2 + NADH (R00519, EC 1.17.1.9). Catalysed by formate dehydrogenase major subunit: yjgC (HC660_12790), yrhE (HC660_25250).
  2,3-Dihydroxytoluene <=> 2-Hydroxy-6-keto-2,4-heptadienoate. 2,3-Dihydroxytoluene + Oxygen <=> 2-Hydroxy-6-keto-2,4-heptadienoate (R04089, EC 1.13.11.2). Catalysed by catechol 2,3-dioxygenase: catE.
  Formaldehyde <=> Formate. Formaldehyde + NAD+ + H2O <=> Formate + NADH + H+ (R00604, EC 1.2.1.46). Catalysed by glutathione-independent formaldehyde dehydrogenase: yycR (HC660_39370).
  S-(Hydroxymethyl)glutathione <=> S-Formylglutathione. S-(Hydroxymethyl)glutathione + NAD+ <=> S-Formylglutathione + NADH + H+ (R06983, EC 1.1.1.284). Catalysed by S-(hydroxymethyl)glutathione dehydrogenase / alcohol dehydrogenase: adhB (HC660_09330).
  D-Gluconic acid <=> 6-Phospho-D-gluconate. ATP + D-Gluconic acid <=> ADP + 6-Phospho-D-gluconate (R01737, EC 2.7.1.12). Catalysed by gluconokinase: gntK (HC660_39200).
  D-Gluconic acid <=> 2-Keto-D-gluconic acid. D-Gluconic acid + NADP+ <=> 2-Keto-D-gluconic acid + NADPH + H+ (R01739, EC 1.1.1.215). Catalysed by glyoxylate/hydroxypyruvate/2-ketogluconate reductase: yvcT.
  2-Dehydro-3-deoxy-D-gluconate <=> (4S)-4,6-Dihydroxy-2,5-dioxohexanoate. 2-Dehydro-3-deoxy-D-gluconate + NAD+ <=> (4S)-4,6-Dihydroxy-2,5-dioxohexanoate + NADH + H+ (R01542, EC 1.1.1.127). Catalysed by 2-dehydro-3-deoxy-D-gluconate 5-dehydrogenase: kduD (HC660_20930).
  L-Aspartate 4-semialdehyde <=> (2S,4S)-4-Hydroxy-2,3,4,5-tetrahydrodipicolinate. L-Aspartate 4-semialdehyde + Pyruvate <=> (2S,4S)-4-Hydroxy-2,3,4,5-tetrahydrodipicolinate + H2O (R10147, EC 4.3.3.7). Catalysed by 4-hydroxy-tetrahydrodipicolinate synthase: dapA (HC660_17420).
  3-Hydroxypimeloyl-CoA <=> 3-Oxopimeloyl-CoA. 3-Hydroxypimeloyl-CoA + NAD+ <=> 3-Oxopimeloyl-CoA + NADH + H+ (R05305, EC 1.1.1.35). Catalysed by 3-hydroxyacyl-CoA dehydrogenase: fadN.
  3-Oxopimeloyl-CoA <=> Glutaryl-CoA. 3-Oxopimeloyl-CoA + CoA <=> Glutaryl-CoA + Acetyl-CoA (R05586, EC 2.3.1.16). Catalysed by acetyl-CoA acyltransferase: fadA.
  Xanthine <=> Urate. Xanthine + NAD+ + H2O <=> Urate + NADH + H+ (R02103, EC 1.17.1.4). Catalysed by xanthine dehydrogenase molybdenum-binding subunit: pucD (HC660_31300); xanthine dehydrogenase FAD-binding subunit: pucC (HC660_31310); xanthine dehydrogenase iron-sulfur-binding subunit: pucE (HC660_31290).
  Urate <=> 5-Hydroxyisourate. Urate + Oxygen + H2O <=> 5-Hydroxyisourate + Hydrogen peroxide (R02106, EC 1.7.3.3). Catalysed by urate oxidase / 2-oxo-4-hydroxy-4-carboxy-5-ureidoimidazoline decarboxylase: pucL (HC660_31270).
  5-Hydroxyisourate <=> 5-Hydroxy-2-oxo-4-ureido-2,5-dihydro-1H-imidazole-5-carboxylate. 5-Hydroxyisourate + H2O <=> 5-Hydroxy-2-oxo-4-ureido-2,5-dihydro-1H-imidazole-5-carboxylate (R06601, EC 3.5.2.17). Catalysed by 5-hydroxyisourate hydrolase: pucM (HC660_31280).
  5-Hydroxy-2-oxo-4-ureido-2,5-dihydro-1H-imidazole-5-carboxylate <=> (S)-Allantoin. 5-Hydroxy-2-oxo-4-ureido-2,5-dihydro-1H-imidazole-5-carboxylate <=> (S)-Allantoin + CO2 (R06604, EC 4.1.1.97). Catalysed by urate oxidase / 2-oxo-4-hydroxy-4-carboxy-5-ureidoimidazoline decarboxylase: pucL.
  (S)-Allantoin <=> Allantoate. (S)-Allantoin + H2O <=> Allantoate (R02425, EC 3.5.2.5). Catalysed by allantoinase: pucH (HC660_31230).
  Urea <=> HCO3- + Ammonia. Urea + 2 H2O <=> HCO3- + 2 Ammonia (R13420, EC 3.5.1.5). Catalysed by urease subunit alpha: ureC (HC660_35660); urease subunit beta: ureB (HC660_35670); urease subunit gamma: ureA (HC660_35680).
  Ammonia <=> L-Glutamine. ATP + L-Glutamate + Ammonia <=> ADP + Orthophosphate + L-Glutamine (R00253, EC 6.3.1.2). Catalysed by glutamine synthetase: glnA (HC660_18060).
  (S)-Ureidoglycolate <=> Oxalureate. (S)-Ureidoglycolate + NAD+ <=> Oxalureate + NADH + H+ (R02935, EC 1.1.1.350). Catalysed by ureidoglycolate dehydrogenase (NAD+): yjmC (HC660_12940).
  (S)-Ureidoglycolate <=> Oxalureate. (S)-Ureidoglycolate + NADP+ <=> Oxalureate + NADPH + H+ (R02936, EC 1.1.1.154). Catalysed by ureidoglycolate dehydrogenase (NAD+): yjmC.
  Allantoate <=> (S)-Ureidoglycine. Allantoate + H2O <=> (S)-Ureidoglycine + Ammonia + CO2 (R02423, EC 3.5.3.9). Catalysed by allantoate deiminase: pucF (HC660_31350).
  1,3,7-Trimethyluric acid <=> 3,6,8-Trimethylallantoin. 1,3,7-Trimethyluric acid + Oxygen + 2 H2O <=> 3,6,8-Trimethylallantoin + CO2 + Hydrogen peroxide (R07981, EC 1.7.3.3). Catalysed by urate oxidase / 2-oxo-4-hydroxy-4-carboxy-5-ureidoimidazoline decarboxylase: pucL.
  3'-Phosphoadenylyl sulfate <=> Adenylyl sulfate. 3'-Phosphoadenylyl sulfate + H2O <=> Adenylyl sulfate + Orthophosphate (R00508, EC 3.1.3.7). Catalysed by bifunctional oligoribonuclease and PAP phosphatase NrnA: nrnA (HC660_28050).
  O-Succinyl-L-homoserine + Hydrogen sulfide <=> L-Homocysteine + Succinate (R01288, EC 2.5.1.48). Catalysed by cystathionine gamma-synthase: metI (HC660_12460).
  D-Glucose 1-phosphate <=> UDP-glucose. UTP + D-Glucose 1-phosphate <=> Diphosphate + UDP-glucose (R00289, EC 2.7.7.9). Catalysed by UTP--glucose-1-phosphate uridylyltransferase: yngB (HC660_18730), yvzE (HC660_34560).
  UDP-glucose <=> UDP-glucuronate. UDP-glucose + H2O + 2 NAD+ <=> UDP-glucuronate + 2 NADH + 2 H+ (R00286, EC 1.1.1.22). Catalysed by UDPglucose 6-dehydrogenase: tuaD (HC660_34430), uglF (HC660_35170).
  O-Phospho-L-serine <=> L-Serine. O-Phospho-L-serine + H2O <=> L-Serine + Orthophosphate (R00582, EC 3.1.3.3). Catalysed by phosphoserine phosphatase: phoE (HC660_13860).
  Ethanol <=> Acetaldehyde. Ethanol + NADP+ <=> Acetaldehyde + NADPH + H+ (R00746, EC 1.1.1.2). Catalysed by alcohol dehydrogenase (NADP+): adhA (HC660_25040).
  Ethanol <=> Acetaldehyde. Ethanol + NAD+ <=> Acetaldehyde + NADH + H+ (R00754, EC 1.1.1.1). Catalysed by S-(hydroxymethyl)glutathione dehydrogenase / alcohol dehydrogenase: adhB.
  D-Fructose 1-phosphate <=> Glycerone phosphate. D-Fructose 1-phosphate <=> Glycerone phosphate + D-Glyceraldehyde (R02568, EC 4.1.2.13). Catalysed by fructose-bisphosphate aldolase, class II: fbaA.
  alpha-D-Glucose <=> beta-D-Glucose (R01602, EC 5.1.3.3). Catalysed by aldose 1-epimerase: galM (HC660_18930).
  beta-D-Glucose <=> D-Glucono-1,5-lactone. beta-D-Glucose + NAD+ <=> D-Glucono-1,5-lactone + NADH + H+ (R01520, EC 1.1.1.47). Catalysed by glucose 1-dehydrogenase: ycdF (HC660_03180), gdh (HC660_04350).
  beta-D-Glucose <=> D-Glucono-1,5-lactone. beta-D-Glucose + NADP+ <=> D-Glucono-1,5-lactone + NADPH + H+ (R01521, EC 1.1.1.47). Catalysed by glucose 1-dehydrogenase: ycdF, gdh.
  beta-D-Glucose <=> beta-D-Glucose 6-phosphate. ATP + beta-D-Glucose <=> ADP + beta-D-Glucose 6-phosphate (R01600, EC 2.7.1.2). Catalysed by glucokinase: glcK (HC660_23670).
  alpha-D-Glucose <=> alpha-D-Glucose 6-phosphate. ATP + alpha-D-Glucose <=> ADP + alpha-D-Glucose 6-phosphate (R01786, EC 2.7.1.2). Catalysed by glucokinase: glcK.
  D-Glucose 1-phosphate <=> alpha-D-Glucose 6-phosphate (R00959, EC 5.4.2.2). Catalysed by phosphoglucomutase: pgcA (HC660_09900).
  Butanoyl-CoA <=> Crotonoyl-CoA. Butanoyl-CoA + FAD <=> FADH2 + Crotonoyl-CoA (R01175, EC 1.3.8.1). Catalysed by butyryl-CoA dehydrogenase: acdA (HC660_36250).
  myo-Inositol <=> 2,4,6/3,5-Pentahydroxycyclohexanone. myo-Inositol + NAD+ <=> 2,4,6/3,5-Pentahydroxycyclohexanone + NADH + H+ (R01183, EC 1.1.1.18). Catalysed by myo-inositol 2-dehydrogenase / D-chiro-inositol 1-dehydrogenase: yrbE (HC660_25790), iolG (HC660_38890).
  2,4,6/3,5-Pentahydroxycyclohexanone <=> 3D-3,5/4-Trihydroxycyclohexane-1,2-dione. 2,4,6/3,5-Pentahydroxycyclohexanone <=> 3D-3,5/4-Trihydroxycyclohexane-1,2-dione + H2O (R02782, EC 4.2.1.44). Catalysed by inosose dehydratase: iolE (HC660_38910).
  3D-3,5/4-Trihydroxycyclohexane-1,2-dione <=> 5-Deoxy-D-glucuronate. 3D-3,5/4-Trihydroxycyclohexane-1,2-dione + H2O <=> 5-Deoxy-D-glucuronate (R08603, EC 3.7.1.22). Catalysed by 3D-(3,5/4)-trihydroxycyclohexane-1,2-dione acylhydrolase (decyclizing): iolD (HC660_38920).
  5-Deoxy-D-glucuronate <=> 2-Deoxy-5-keto-D-gluconic acid (R08503, EC 5.3.1.30). Catalysed by 5-deoxy-glucuronate isomerase: iolB (HC660_38940).
  2-Deoxy-5-keto-D-gluconic acid <=> 2-Deoxy-5-keto-D-gluconic acid 6-phosphate. 2-Deoxy-5-keto-D-gluconic acid + ATP <=> 2-Deoxy-5-keto-D-gluconic acid 6-phosphate + ADP (R05661, EC 2.7.1.92). Catalysed by 5-dehydro-2-deoxygluconokinase: iolC (HC660_38930).
  2-Deoxy-5-keto-D-gluconic acid 6-phosphate <=> Glycerone phosphate. 2-Deoxy-5-keto-D-gluconic acid 6-phosphate <=> 3-Oxopropanoate + Glycerone phosphate (R05378, EC 4.1.2.29). Catalysed by 6-phospho-5-dehydro-2-deoxy-D-gluconate aldolase: iolJ (HC660_38860).
  Benzoyl phosphate <=> Benzoate. Benzoyl phosphate + H2O <=> Benzoate + Orthophosphate (R01421, EC 3.6.1.7). Catalysed by acylphosphatase: acyP (HC660_08130).
  D-Glucuronate <=> D-Fructuronate (R01482, EC 5.3.1.12). Catalysed by glucuronate isomerase: uxaC.
  L-Homoserine <=> O-Phospho-L-homoserine. ATP + L-Homoserine <=> ADP + O-Phospho-L-homoserine (R01771, EC 2.7.1.39). Catalysed by homoserine kinase: thrB (HC660_31060).
  O-Phospho-L-homoserine <=> L-Threonine. O-Phospho-L-homoserine + H2O <=> L-Threonine + Orthophosphate (R01466, EC 4.2.3.1). Catalysed by threonine synthase: thrC (HC660_31070).
  L-Homoserine <=> L-Aspartate 4-semialdehyde. L-Homoserine + NAD+ <=> L-Aspartate 4-semialdehyde + NADH + H+ (R01773, EC 1.1.1.3). Catalysed by homoserine dehydrogenase: hom (HC660_31080).
  L-Homoserine <=> L-Aspartate 4-semialdehyde. L-Homoserine + NADP+ <=> L-Aspartate 4-semialdehyde + NADPH + H+ (R01775, EC 1.1.1.3). Catalysed by homoserine dehydrogenase: hom.
  L-Homoserine <=> O-Succinyl-L-homoserine. Succinyl-CoA + L-Homoserine <=> CoA + O-Succinyl-L-homoserine (R01777, EC 2.3.1.46). Catalysed by homoserine O-succinyltransferase/O-acetyltransferase: metAA (HC660_20700).
  Digalacturonate <=> D-Galacturonate. Digalacturonate + H2O <=> 2 D-Galacturonate (R07413, EC 3.2.1.67). Catalysed by galacturan 1,4-alpha-galacturonidase: lplD (HC660_07610).
  Pectate <=> 4-(4-Deoxy-alpha-D-gluc-4-enuronosyl)-D-galacturonate. Pectate <=> 4-(4-Deoxy-alpha-D-gluc-4-enuronosyl)-D-galacturonate + Pectate (R02361, EC 4.2.2.2). Catalysed by pectate lyase: pelA (HC660_08000); pectate lyase C: pelC (HC660_33800).
  L-Rhamnose <=> L-Rhamnulose (R02437, EC 5.3.1.14). Catalysed by L-rhamnose isomerase: rhaA (HC660_29990).
  L-Rhamnulose <=> L-Rhamnulose 1-phosphate. ATP + L-Rhamnulose <=> ADP + L-Rhamnulose 1-phosphate (R03014, EC 2.7.1.5). Catalysed by rhamnulokinase: rhaB (HC660_30010).
  (S)-Lactate <=> Pyruvate. (S)-Lactate + NAD+ <=> Pyruvate + NADH + H+ (R00703, EC 1.1.1.27). Catalysed by L-lactate dehydrogenase: lctE (HC660_03410).
  N-Succinyl-LL-2,6-diaminoheptanedioate <=> LL-2,6-Diaminoheptanedioate. N-Succinyl-LL-2,6-diaminoheptanedioate + H2O <=> Succinate + LL-2,6-Diaminoheptanedioate (R02734, EC 3.5.1.18). Catalysed by succinyl-diaminopimelate desuccinylase: ytjP (HC660_28640).
  LL-2,6-Diaminoheptanedioate <=> meso-2,6-Diaminoheptanedioate (R02735, EC 5.1.1.7). Catalysed by diaminopimelate epimerase: dapF (HC660_30990).
  meso-2,6-Diaminoheptanedioate <=> L-Lysine. meso-2,6-Diaminoheptanedioate <=> L-Lysine + CO2 (R00451, EC 4.1.1.20). Catalysed by diaminopimelate decarboxylase: lysA (HC660_22140).
  4-Hydroxy-3-methoxy-benzaldehyde <=> Vanillate. 4-Hydroxy-3-methoxy-benzaldehyde + NAD+ + H2O <=> Vanillate + NADH + H+ (R05699, EC 1.2.1.67). Catalysed by vanillin dehydrogenase: aldY (HC660_07820).
  D-Fructose <=> D-Fructose 1-phosphate. Protein N(pi)-phospho-L-histidine + D-Fructose <=> Protein histidine + D-Fructose 1-phosphate (R03232, EC 2.7.1.202). Catalysed by fructose PTS system EIIBC or EIIC component: fruA (HC660_15060).
  D-Allose 6-phosphate <=> D-Allulose 6-phosphate (R09030, EC 5.3.1.6). Catalysed by ribose 5-phosphate isomerase B: rpiB.
  D-Allulose 6-phosphate <=> D-Fructose 6-phosphate (R09031, EC 5.1.3.-). Catalysed by D-allulose-6-phosphate 3-epimerase: rpe (HC660_35050).
  3-Hydroxy-3-(4-methylpent-3-en-1-yl)glutaryl-CoA <=> 7-Methyl-3-oxo-6-octenoyl-CoA. 3-Hydroxy-3-(4-methylpent-3-en-1-yl)glutaryl-CoA <=> 7-Methyl-3-oxo-6-octenoyl-CoA + Acetate (R08090, EC 4.1.3.4). Catalysed by hydroxymethylglutaryl-CoA lyase: ldeG (HC660_18780).
  7-Methyl-3-oxo-6-octenoyl-CoA <=> 5-Methylhex-4-enoyl-CoA + Acetyl-CoA. 7-Methyl-3-oxo-6-octenoyl-CoA + CoA <=> 5-Methylhex-4-enoyl-CoA + Acetyl-CoA (R08091, EC 2.3.1.16). Catalysed by acetyl-CoA acyltransferase: fadA.
  5-Methyl-3-oxo-4-hexenoyl-CoA <=> 3-Methylcrotonyl-CoA. 5-Methyl-3-oxo-4-hexenoyl-CoA + CoA <=> 3-Methylcrotonyl-CoA + Acetyl-CoA (R08095, EC 2.3.1.16). Catalysed by acetyl-CoA acyltransferase: fadA.
  O-Phospho-L-serine <=> 3-Phosphonooxypyruvate. O-Phospho-L-serine + 2-Oxoglutarate <=> 3-Phosphonooxypyruvate + L-Glutamate (R04173, EC 2.6.1.52). Catalysed by phosphoserine aminotransferase: serC (HC660_10590).
  2,3,4,5-Tetrahydrodipicolinate <=> (2S,4S)-4-Hydroxy-2,3,4,5-tetrahydrodipicolinate. 2,3,4,5-Tetrahydrodipicolinate + NAD+ + H2O <=> (2S,4S)-4-Hydroxy-2,3,4,5-tetrahydrodipicolinate + NADH + H+ (R04198, EC 1.17.1.8). Catalysed by 4-hydroxy-tetrahydrodipicolinate reductase: dapB (HC660_21290).
  2,3,4,5-Tetrahydrodipicolinate <=> (2S,4S)-4-Hydroxy-2,3,4,5-tetrahydrodipicolinate. 2,3,4,5-Tetrahydrodipicolinate + NADP+ + H2O <=> (2S,4S)-4-Hydroxy-2,3,4,5-tetrahydrodipicolinate + NADPH + H+ (R04199, EC 1.17.1.8). Catalysed by 4-hydroxy-tetrahydrodipicolinate reductase: dapB.
  N-Succinyl-LL-2,6-diaminoheptanedioate <=> N-Succinyl-2-L-amino-6-oxoheptanedioate. N-Succinyl-LL-2,6-diaminoheptanedioate + 2-Oxoglutarate <=> N-Succinyl-2-L-amino-6-oxoheptanedioate + L-Glutamate (R04475, EC 2.6.1.17). Catalysed by acetylornithine/N-succinyldiaminopimelate aminotransferase: argD (HC660_11790).
  3-Sulfocatechol <=> 2-Hydroxymuconate. 3-Sulfocatechol + Oxygen + H2O <=> 2-Hydroxymuconate + Sulfite (R07795, EC 1.13.11.2). Catalysed by catechol 2,3-dioxygenase: catE.
  Parathion <=> Paraoxon. Parathion + [Reduced NADPH---hemoprotein reductase] + Oxygen <=> Paraoxon + [Oxidized NADPH---hemoprotein reductase] + Sulfur + H2O (R05259, EC 1.14.14.1). Catalysed by cytochrome P450 / NADPH-cytochrome P450 reductase: cypD (HC660_07720), cypB (HC660_25190).
  Chloroacetaldehyde <=> Chloroacetic acid. Chloroacetaldehyde + NAD+ + H2O <=> Chloroacetic acid + NADH + H+ (R05286, EC 1.2.1.3). Catalysed by aldehyde dehydrogenase (NAD+): dhaS, ywdH, aldX.
  Chloroacetic acid <=> Glycolate. Chloroacetic acid + H2O <=> Glycolate + Hydrochloric acid (R05287, EC 3.8.1.2). Catalysed by 2-haloacid dehalogenase: pynN (HC660_07800).
  trans-3-Chloro-2-propene-1-ol <=> trans-3-Chloroallyl aldehyde. trans-3-Chloro-2-propene-1-ol + NAD+ <=> trans-3-Chloroallyl aldehyde + NADH + H+ (R05233, EC 1.1.1.1). Catalysed by S-(hydroxymethyl)glutathione dehydrogenase / alcohol dehydrogenase: adhB.
  trans-3-Chloroallyl aldehyde <=> trans-3-Chloroacrylic acid. trans-3-Chloroallyl aldehyde + H2O <=> trans-3-Chloroacrylic acid + 2 H+ (R05237, EC 1.2.1.3). Catalysed by aldehyde dehydrogenase (NAD+): dhaS, ywdH, aldX.
  cis-3-Chloro-2-propene-1-ol <=> cis-3-Chloroallyl aldehyde. cis-3-Chloro-2-propene-1-ol + NAD+ <=> cis-3-Chloroallyl aldehyde + NADH + H+ (R05234, EC 1.1.1.1). Catalysed by S-(hydroxymethyl)glutathione dehydrogenase / alcohol dehydrogenase: adhB.
  cis-3-Chloroallyl aldehyde <=> cis-3-Chloroacrylic acid. cis-3-Chloroallyl aldehyde + H2O <=> cis-3-Chloroacrylic acid + 2 H+ (R05238, EC 1.2.1.3). Catalysed by aldehyde dehydrogenase (NAD+): dhaS, ywdH, aldX.
  3-Vinylcatechol <=> 2-Hydroxy-6-oxoocta-2,4,7-trienoate. 3-Vinylcatechol + Oxygen <=> 2-Hydroxy-6-oxoocta-2,4,7-trienoate (R05404, EC 1.13.11.2). Catalysed by catechol 2,3-dioxygenase: catE.
  Benzoylacetyl-CoA <=> Benzoyl-CoA. Benzoylacetyl-CoA + CoA <=> Benzoyl-CoA + Acetyl-CoA (R05506, EC 2.3.1.16). Catalysed by acetyl-CoA acyltransferase: fadA.
  4-Chlorocatechol <=> 5-Chloro-2-hydroxymuconic semialdehyde. 4-Chlorocatechol + Oxygen <=> 5-Chloro-2-hydroxymuconic semialdehyde (R05406, EC 1.13.11.2). Catalysed by catechol 2,3-dioxygenase: catE.
  D-Mannonate <=> 2-Dehydro-3-deoxy-D-gluconate. D-Mannonate <=> 2-Dehydro-3-deoxy-D-gluconate + H2O (R05606, EC 4.2.1.8). Catalysed by mannonate dehydratase: uxuA (HC660_12960).
  1-Hydroxymethylnaphthalene <=> 1-Naphthaldehyde. 1-Hydroxymethylnaphthalene + NAD+ <=> 1-Naphthaldehyde + NADH + H+ (R06917, EC 1.1.1.1). Catalysed by S-(hydroxymethyl)glutathione dehydrogenase / alcohol dehydrogenase: adhB.
  (2-Naphthyl)methanol <=> 2-Naphthaldehyde. (2-Naphthyl)methanol + NAD+ <=> 2-Naphthaldehyde + NADH + H+ (R06927, EC 1.1.1.1). Catalysed by S-(hydroxymethyl)glutathione dehydrogenase / alcohol dehydrogenase: adhB.
  3-Hydroxy-5-oxohexanoate <=> 3-Hydroxy-5-oxohexanoyl-CoA. 3-Hydroxy-5-oxohexanoate + Acetyl-CoA <=> 3-Hydroxy-5-oxohexanoyl-CoA + Acetate (R07832, EC 2.8.3.8). Catalysed by acetate CoA/acetoacetate CoA-transferase alpha subunit: yodS (HC660_20390); acetate CoA/acetoacetate CoA-transferase beta subunit: yodR (HC660_20380).
  1D-chiro-Inositol <=> 1-Keto-D-chiro-inositol. 1D-chiro-Inositol + NAD+ <=> 1-Keto-D-chiro-inositol + NADH + H+ (R09951, EC 1.1.1.369). Catalysed by myo-inositol 2-dehydrogenase / D-chiro-inositol 1-dehydrogenase: yrbE, iolG.
  1-Keto-D-chiro-inositol <=> 2,4,6/3,5-Pentahydroxycyclohexanone (R09952, EC 5.3.99.11). Catalysed by 2-keto-myo-inositol isomerase: iolI (HC660_38870).
  scyllo-Inositol <=> 2,4,6/3,5-Pentahydroxycyclohexanone. scyllo-Inositol + NAD+ <=> 2,4,6/3,5-Pentahydroxycyclohexanone + NADH + H+ (R09953, EC 1.1.1.370). Catalysed by scyllo-inositol 2-dehydrogenase (NAD+): iolX (HC660_11400).
  scyllo-Inositol <=> 2,4,6/3,5-Pentahydroxycyclohexanone. scyllo-Inositol + NADP+ <=> 2,4,6/3,5-Pentahydroxycyclohexanone + NADPH + H+ (R09954, EC 1.1.1.371, 1.1.1.-). Catalysed by scyllo-inositol 2-dehydrogenase (NADP+): iolW (HC660_32380); scyllo-inositol 2-dehydrogenase (NADP+): iolU (HC660_29980).
  Methanesulfonic acid <=> Sulfite. Methanesulfonic acid + Reduced FMN + Oxygen <=> FMN + Sulfite + H2O + Formaldehyde (R10206, EC 1.14.14.34, 1.14.14.5). Catalysed by alkanesulfonate monooxygenase: ssuD (HC660_09430).
  2,6-Dihydroxybenzoate <=> Resorcinol. 2,6-Dihydroxybenzoate <=> Resorcinol + CO2 (R11353, EC 4.1.1.103). Catalysed by gamma-resorcylate decarboxylase: HC660_07340.
  Oxamate <=> Ammonia + Oxalate. Oxamate + H2O <=> Oxalate + Ammonia (R11617, EC 3.5.1.126). Catalysed by oxamate amidohydrolase: hpxW (HC660_35070).
  3,24-Dioxocholest-4-en-26-oyl-CoA <=> 3-Oxochol-4-en-24-oyl-CoA. 3,24-Dioxocholest-4-en-26-oyl-CoA + CoA <=> 3-Oxochol-4-en-24-oyl-CoA + Propanoyl-CoA (R13467, EC 2.3.1.16). Catalysed by acetyl-CoA acyltransferase: fadA.
  3,22-Dioxochol-4-en-24-oyl-CoA <=> 3-Oxopregnene-20-carboxyl-CoA. 3,22-Dioxochol-4-en-24-oyl-CoA + CoA <=> 3-Oxopregnene-20-carboxyl-CoA + Acetyl-CoA (R13471, EC 2.3.1.16). Catalysed by acetyl-CoA acyltransferase: fadA.
  3-[(3aS,4S,5R,7aS)-5-Hydroxy-7a-methyl-1-oxooctahydro-1H-inden-4-yl]-3-oxopropanoyl-CoA <=> (3aS,4S,5R,7aS)-5-Hydroxy-7a-methyl-1-oxooctahydro-1H-indene-4-carboxyl-CoA + Acetyl-CoA. 3-[(3aS,4S,5R,7aS)-5-Hydroxy-7a-methyl-1-oxooctahydro-1H-inden-4-yl]-3-oxopropanoyl-CoA + CoA <=> (3aS,4S,5R,7aS)-5-Hydroxy-7a-methyl-1-oxooctahydro-1H-indene-4-carboxyl-CoA + Acetyl-CoA (R13479, EC 2.3.1.16). Catalysed by acetyl-CoA acyltransferase: fadA.
  9-Carboxy-6-methyl-3,7-dioxononanoyl-CoA <=> 7-Carboxy-4-methyl-5-oxoheptanoyl-CoA. 9-Carboxy-6-methyl-3,7-dioxononanoyl-CoA + CoA <=> 7-Carboxy-4-methyl-5-oxoheptanoyl-CoA + Acetyl-CoA (R13483, EC 2.3.1.16). Catalysed by acetyl-CoA acyltransferase: fadA.

Other genes on the map:
  kduI (HC660_20920): 4-deoxy-L-threo-5-hexosulose-uronate ketol-isomerase, 5-keto-4-deoxyuronate isomerase [K01815; EC 5.3.1.17]

Modules complete in this genome:
  Formaldehyde assimilation, ribulose monophosphate pathway (M00345)
  Pentose phosphate pathway (Pentose phosphate cycle) (M00004)
  Pentose phosphate pathway, oxidative phase, glucose-6P => ribulose-5P (M00006)
  Pentose phosphate pathway, non-oxidative phase, fructose-6P => ribose-5P (M00007)
  Assimilatory sulfate reduction, sulfate => H2S (M00176)
  Assimilatory nitrate reduction, nitrate => ammonia (M00531)
  Dissimilatory nitrate reduction, nitrate => ammonia (M00530)
  Galacturonate degradation, bacteria, galacturonate => pyruvate + glyceraldehyde-3P (M00631)
  Phosphate acetyltransferase-acetate kinase pathway, acetyl-CoA => acetate (M00579)
  Methylcitrate cycle (M00982)
